Biosynthesis of secondary metabolites - Exaiptasia diaphana (Aiptasia) (part 2 of 2)
KEGG pathway epa01110
Organism: Exaiptasia diaphana (Aiptasia) (Eukaryotes > Animals > other Eumetazoa > Cnidarians)
Genes are placed on KEGG's reference pathway by orthology. The organism may not use every step.
Only part of this genome's gene assignments is listed here.

[Further reactions]
Phosphatidylcholine <=> (9Z,12Z,15Z)-Octadecatrienoic acid. Phosphatidylcholine + H2O <=> 1-Acyl-sn-glycero-3-phosphocholine + (9Z,12Z,15Z)-Octadecatrienoic acid (R07859, EC 3.1.1.4). Catalysed by secretory phospholipase A2: 110239088, 110240946, 110241200, 110241201, 110241202, 110241203, 110241205, 110241308, 110244694, 110248575, 110248807, 110248808, 110252406, 110254183; phospholipase B1, membrane-associated: 110247302; cytosolic phospholipase A2: 110239381, 110239412, 110250014; HRAS-like suppressor 3: 110238920.
Phosphatidylcholine <=> (9Z,12Z,15Z)-Octadecatrienoic acid. Phosphatidylcholine + H2O <=> 2-Acyl-sn-glycero-3-phosphocholine + (9Z,12Z,15Z)-Octadecatrienoic acid (R07860, EC 3.1.1.32). Catalysed by HRAS-like suppressor 3: 110238920.
Phosphatidylethanolamine <=> 1,2-Diacyl-sn-glycerol. Phosphatidylethanolamine + H2O <=> 1,2-Diacyl-sn-glycerol + Ethanolamine phosphate (R02052, EC 3.1.4.62). Catalysed by ceramide phosphoethanolamine synthase / phosphatidylethanolamine phospholipase C: 110233053.
Phosphatidylethanolamine <=> 1,2-Diacyl-sn-glycerol. CDP-ethanolamine + 1,2-Diacyl-sn-glycerol <=> CMP + Phosphatidylethanolamine (R02057, EC 2.7.8.1). Catalysed by ethanolaminephosphotransferase: 110254478; choline/ethanolamine phosphotransferase: 110249485.
Phosphatidylserine <=> Phosphatidylethanolamine. Phosphatidylethanolamine + L-Serine <=> Phosphatidylserine + Ethanolamine (R07376, EC 2.7.8.29). Catalysed by phosphatidylserine synthase 2: 114574153.
ADP <=> ATP. ATP + NDP <=> ADP + Nucleoside triphosphate (R00331, EC 2.7.4.6). Catalysed by nucleoside-diphosphate kinase: 110233586, 110239670, 110240521; adenylate/nucleoside-diphosphate kinase: 110235892.
L-Ornithine <=> L-Glutamate 5-semialdehyde. L-Ornithine + 2-Oxoglutarate <=> L-Glutamate 5-semialdehyde + L-Glutamate (R00667, EC 2.6.1.13). Catalysed by ornithine--oxo-acid transaminase: 110247070.
L-Glutamate 5-semialdehyde <=> L-Glutamyl 5-phosphate. L-Glutamate 5-semialdehyde + Orthophosphate + NADP+ <=> L-Glutamyl 5-phosphate + NADPH + H+ (R03313, EC 1.2.1.41). Catalysed by delta-1-pyrroline-5-carboxylate synthetase: 110236933.
L-Ornithine <=> Putrescine. L-Ornithine <=> Putrescine + CO2 (R00670, EC 4.1.1.17). Catalysed by ornithine decarboxylase: 110236433, 110245767.
N-Methylputrescine <=> 1-Methylpyrrolinium. N-Methylputrescine + Oxygen + H+ <=> 1-Methylpyrrolinium + Hydrogen peroxide + Ammonia (R04027, EC 1.4.3.21). Catalysed by primary-amine oxidase: 110237498.
S-Adenosylmethioninamine + Putrescine <=> Spermidine. S-Adenosylmethioninamine + Putrescine <=> 5'-Methylthioadenosine + Spermidine (R01920, EC 2.5.1.16). Catalysed by spermidine synthase: 110239079.
sn-Glycerol 3-phosphate <=> Glycerone phosphate. sn-Glycerol 3-phosphate + NAD+ <=> Glycerone phosphate + NADH + H+ (R00842, EC 1.1.1.8). Catalysed by glycerol-3-phosphate dehydrogenase (NAD+): 110254302, 110254317.
sn-Glycerol 3-phosphate <=> Glycerone phosphate. sn-Glycerol 3-phosphate + FAD <=> Glycerone phosphate + FADH2 (R00848, EC 1.1.5.3). Catalysed by glycerol-3-phosphate dehydrogenase: 110238144.
sn-Glycerol 3-phosphate <=> 1-Acyl-sn-glycerol 3-phosphate. sn-Glycerol 3-phosphate + Acyl-CoA <=> 1-Acyl-sn-glycerol 3-phosphate + CoA (R00851, EC 2.3.1.15). Catalysed by glycerol-3-phosphate O-acyltransferase 1/2: 110236972; glycerol-3-phosphate O-acyltransferase 3/4: 110238915.
D-Ribulose 5-phosphate <=> D-Xylulose 5-phosphate (R01529, EC 5.1.3.1). Catalysed by ribulose-phosphate 3-epimerase: 110244206.
4-Hydroxy-3-polyprenylbenzoate <=> 3,4-Dihydroxy-5-polyprenylbenzoate. 4-Hydroxy-3-polyprenylbenzoate + 2 Reduced [2Fe-2S] ferredoxin + Oxygen + 2 H+ <=> 3,4-Dihydroxy-5-polyprenylbenzoate + 2 Oxidized [2Fe-2S] ferredoxin + H2O (R08770, EC 1.14.15.45). Catalysed by 4-hydroxy-3-polyprenylbenzoate 5-hydroxylase / 2-methoxy-6-polyprenylphenol 4-hydroxylase: 110243806.
3,4-Dihydroxy-5-polyprenylbenzoate <=> 3-Methoxy-4-hydroxy-5-polyprenylbenzoate. 3,4-Dihydroxy-5-polyprenylbenzoate + S-Adenosyl-L-methionine <=> 3-Methoxy-4-hydroxy-5-polyprenylbenzoate + S-Adenosyl-L-homocysteine (R08771, EC 2.1.1.114). Catalysed by polyprenyldihydroxybenzoate methyltransferase / 3-demethylubiquinol 3-O-methyltransferase: 110251814.
3-Methoxy-4-hydroxy-5-polyprenylbenzoate <=> 2-Polyprenyl-6-methoxyphenol. 3-Methoxy-4-hydroxy-5-polyprenylbenzoate <=> 2-Polyprenyl-6-methoxyphenol + CO2 (R08772, EC 4.1.1.130). Catalysed by 4-hydroxy-3-methoxy-5-polyprenylbenzoate decarboxylase: 110250272.
2-Polyprenyl-6-methoxyphenol <=> 2-Polyprenyl-6-methoxy-1,4-benzoquinone. 2-Polyprenyl-6-methoxyphenol + Oxygen <=> 2-Polyprenyl-6-methoxy-1,4-benzoquinone + H2O (R08773, EC 1.14.13.-). Catalysed by 4-hydroxy-3-polyprenylbenzoate 5-hydroxylase / 2-methoxy-6-polyprenylphenol 4-hydroxylase: 110243806.
2-Polyprenyl-6-methoxy-1,4-benzoquinone <=> 2-Polyprenyl-3-methyl-6-methoxy-1,4-benzoquinone. 2-Polyprenyl-6-methoxy-1,4-benzoquinone + S-Adenosyl-L-methionine <=> 2-Polyprenyl-3-methyl-6-methoxy-1,4-benzoquinone + S-Adenosyl-L-homocysteine (R08774). Catalysed by 2-methoxy-6-polyprenyl-1,4-benzoquinol methylase: 110236475.
2-Polyprenyl-3-methyl-6-methoxy-1,4-benzoquinone <=> 2-Polyprenyl-3-methyl-5-hydroxy-6-methoxy-1,4-benzoquinone. 2-Polyprenyl-3-methyl-6-methoxy-1,4-benzoquinone + Reduced acceptor + Oxygen <=> 2-Polyprenyl-3-methyl-5-hydroxy-6-methoxy-1,4-benzoquinone + Acceptor + H2O (R08775, EC 1.14.13.-). Catalysed by 3-demethoxyubiquinol 3-hydroxylase: 110251795.
2-Polyprenyl-3-methyl-5-hydroxy-6-methoxy-1,4-benzoquinone <=> Ubiquinone. 2-Polyprenyl-3-methyl-5-hydroxy-6-methoxy-1,4-benzoquinone + S-Adenosyl-L-methionine <=> Ubiquinone + S-Adenosyl-L-homocysteine (R08781, EC 2.1.1.64). Catalysed by polyprenyldihydroxybenzoate methyltransferase / 3-demethylubiquinol 3-O-methyltransferase: 110251814.
2-Polyprenyl-3-methyl-6-methoxy-1,4-benzoquinone <=> 2-Polyprenyl-3-methyl-5-hydroxy-6-methoxy-1,4-benzoquinone. 2-Polyprenyl-3-methyl-6-methoxy-1,4-benzoquinone + NADH + Oxygen <=> 2-Polyprenyl-3-methyl-5-hydroxy-6-methoxy-1,4-benzoquinone + NAD+ + H2O (R13408, EC 1.14.13.253). Catalysed by 3-demethoxyubiquinone 3-hydroxylase (NADH): 110251795.
D-Fructose 6-phosphate <=> D-Fructose 1,6-bisphosphate. ATP + D-Fructose 6-phosphate <=> ADP + D-Fructose 1,6-bisphosphate (R00756, EC 2.7.1.11). Catalysed by 6-phosphofructokinase 1: 110234339.
D-Fructose 1,6-bisphosphate <=> Glycerone phosphate + D-Glyceraldehyde 3-phosphate (R01068, EC 4.1.2.13). Catalysed by fructose-bisphosphate aldolase, class I: 110232889, 110233568, 110234907.
D-Glyceraldehyde 3-phosphate <=> Glycerone phosphate (R01015, EC 5.3.1.1). Catalysed by triosephosphate isomerase (TIM): 110252948.
D-Glyceraldehyde 3-phosphate <=> 3-Phospho-D-glyceroyl phosphate. D-Glyceraldehyde 3-phosphate + Orthophosphate + NAD+ <=> 3-Phospho-D-glyceroyl phosphate + NADH + H+ (R01061, EC 1.2.1.12). Catalysed by glyceraldehyde 3-phosphate dehydrogenase (phosphorylating): 110234261, 110234267.
D-Glyceraldehyde 3-phosphate + D-Fructose 6-phosphate <=> D-Erythrose 4-phosphate + D-Xylulose 5-phosphate. D-Fructose 6-phosphate + D-Glyceraldehyde 3-phosphate <=> D-Erythrose 4-phosphate + D-Xylulose 5-phosphate (R01067, EC 2.2.1.1). Catalysed by transketolase: 110243014.
D-Glyceraldehyde 3-phosphate + Sedoheptulose 7-phosphate <=> D-Xylulose 5-phosphate + D-Ribose 5-phosphate. Sedoheptulose 7-phosphate + D-Glyceraldehyde 3-phosphate <=> D-Ribose 5-phosphate + D-Xylulose 5-phosphate (R01641, EC 2.2.1.1). Catalysed by transketolase: 110243014.
D-Ribose 5-phosphate <=> 5-Phospho-alpha-D-ribose 1-diphosphate. ATP + D-Ribose 5-phosphate <=> AMP + 5-Phospho-alpha-D-ribose 1-diphosphate (R01049, EC 2.7.6.1). Catalysed by ribose-phosphate pyrophosphokinase: 110250498, 110250499.
D-Ribose 5-phosphate <=> D-Ribulose 5-phosphate (R01056, EC 5.3.1.6). Catalysed by ribose 5-phosphate isomerase A: 110236197.
D-Glyceraldehyde 3-phosphate + Sedoheptulose 7-phosphate <=> D-Erythrose 4-phosphate + D-Fructose 6-phosphate. Sedoheptulose 7-phosphate + D-Glyceraldehyde 3-phosphate <=> D-Erythrose 4-phosphate + D-Fructose 6-phosphate (R08575, EC 2.2.1.2). Catalysed by transaldolase: 110247807.
D-Fructose 6-phosphate <=> D-Fructose 1,6-bisphosphate. D-Fructose 1,6-bisphosphate + H2O <=> D-Fructose 6-phosphate + Orthophosphate (R00762, EC 3.1.3.11). Catalysed by fructose-1,6-bisphosphatase I: 110236265.
2-Oxoadipate <=> Glutaryl-CoA. 2-Oxoadipate + CoA + NAD+ <=> Glutaryl-CoA + CO2 + NADH + H+ (R01933, EC 1.2.1.-). Catalysed by dihydrolipoyl dehydrogenase: 110247709; 2-oxoglutarate dehydrogenase E2 component (dihydrolipoamide succinyltransferase): 110237829; 2-oxoadipate dehydrogenase E1 component: 110232683.
Glutaryl-CoA <=> Crotonoyl-CoA. Glutaryl-CoA + Electron-transferring flavoprotein <=> Crotonoyl-CoA + Reduced electron-transferring flavoprotein + CO2 (R02488, EC 1.3.8.6). Catalysed by glutaryl-CoA dehydrogenase: 110234699.
L-2-Aminoadipate 6-semialdehyde <=> N6-(L-1,3-Dicarboxypropyl)-L-lysine. N6-(L-1,3-Dicarboxypropyl)-L-lysine + NAD+ + H2O <=> L-Glutamate + L-2-Aminoadipate 6-semialdehyde + NADH + H+ (R02313, EC 1.5.1.9). Catalysed by alpha-aminoadipic semialdehyde synthase: 110241709.
N6-(L-1,3-Dicarboxypropyl)-L-lysine <=> L-Lysine. N6-(L-1,3-Dicarboxypropyl)-L-lysine + NAD+ + H2O <=> L-Lysine + 2-Oxoglutarate + NADH + H+ (R00715, EC 1.5.1.7). Catalysed by saccharopine dehydrogenase (NAD+, L-lysine forming): 110253051.
N6-(L-1,3-Dicarboxypropyl)-L-lysine <=> L-Lysine. N6-(L-1,3-Dicarboxypropyl)-L-lysine + NADP+ + H2O <=> L-Lysine + 2-Oxoglutarate + NADPH + H+ (R00716, EC 1.5.1.8). Catalysed by alpha-aminoadipic semialdehyde synthase: 110241709.
L-2-Aminoadipate <=> L-2-Aminoadipate 6-semialdehyde. L-2-Aminoadipate 6-semialdehyde + NAD+ + H2O <=> L-2-Aminoadipate + NADH + H+ (R03102, EC 1.2.1.31). Catalysed by aldehyde dehydrogenase family 7 member A1: 110236278.
L-2-Aminoadipate <=> L-2-Aminoadipate 6-semialdehyde. L-2-Aminoadipate 6-semialdehyde + NADP+ + H2O <=> L-2-Aminoadipate + NADPH + H+ (R03103, EC 1.2.1.31). Catalysed by aldehyde dehydrogenase family 7 member A1: 110236278.
Cephalosporin C <=> (7R)-7-(5-Carboxy-5-oxopentanoyl)aminocephalosporinate. Cephalosporin C + H2O + Oxygen <=> (7R)-7-(5-Carboxy-5-oxopentanoyl)aminocephalosporinate + Ammonia + Hydrogen peroxide (R07400, EC 1.4.3.3). Catalysed by D-amino-acid oxidase: 110233699, 110248305, 110248306, 110248307.
S-Adenosyl-L-methionine <=> S-Adenosylmethioninamine. S-Adenosyl-L-methionine + H+ <=> S-Adenosylmethioninamine + CO2 (R00178, EC 4.1.1.50). Catalysed by S-adenosylmethionine decarboxylase: 110239380.
L-Arginine <=> Urea + L-Ornithine. L-Arginine + H2O <=> L-Ornithine + Urea (R00551, EC 3.5.3.1). Catalysed by arginase: 110240374.
Urea <=> Urea-1-carboxylate. ATP + Urea + HCO3- <=> ADP + Orthophosphate + Urea-1-carboxylate (R00774, EC 6.3.4.6). Catalysed by urea/guanidine carboxylase: 110248952.
L-Arginine <=> L-Citrulline. 2 L-Arginine + 4 Oxygen + 3 NADPH + 3 H+ <=> 2 Nitric oxide + 2 L-Citrulline + 3 NADP+ + 4 H2O (R00557, EC 1.14.13.39). Catalysed by nitric-oxide synthase, brain: 110253339.
Propanoyl-CoA <=> (S)-Methylmalonyl-CoA. ATP + Propanoyl-CoA + HCO3- <=> ADP + Orthophosphate + (S)-Methylmalonyl-CoA (R01859, EC 6.4.1.3). Catalysed by propionyl-CoA carboxylase alpha subunit: 110234185; propionyl-CoA carboxylase beta subunit: 110247439.
Isocitrate <=> 2-Oxoglutarate. Isocitrate + NAD+ <=> 2-Oxoglutarate + CO2 + NADH + H+ (R00709, EC 1.1.1.41). Catalysed by isocitrate dehydrogenase (NAD+): 110246890, 110253419, 110254994.
Isocitrate <=> Oxalosuccinate. Isocitrate + NADP+ <=> Oxalosuccinate + NADPH + H+ (R01899, EC 1.1.1.42). Catalysed by isocitrate dehydrogenase: 110246196, 110254931.
Oxalosuccinate <=> 2-Oxoglutarate. Oxalosuccinate <=> 2-Oxoglutarate + CO2 (R00268, EC 1.1.1.42). Catalysed by isocitrate dehydrogenase: 110246196, 110254931.
(S)-Malate <=> Fumarate. (S)-Malate <=> Fumarate + H2O (R01082, EC 4.2.1.2). Catalysed by fumarate hydratase, class II: 110244320.
D-Glucose 1-phosphate <=> alpha-D-Glucose 6-phosphate (R00959, EC 5.4.2.2). Catalysed by phosphoglucomutase: 110237341; phosphoglucomutase / phosphopentomutase: 110243433.
alpha-D-Glucose 6-phosphate <=> beta-D-Glucose 6-phosphate (R02739, EC 5.1.3.15, 5.3.1.9). Catalysed by glucose-6-phosphate 1-epimerase: 110253454; glucose-6-phosphate isomerase: 110247885.
beta-D-Glucose 6-phosphate <=> D-Glucono-1,5-lactone 6-phosphate. beta-D-Glucose 6-phosphate + NADP+ <=> D-Glucono-1,5-lactone 6-phosphate + NADPH + H+ (R02736, EC 1.1.1.363, 1.1.1.49). Catalysed by glucose-6-phosphate 1-dehydrogenase: 110247048; hexose-6-phosphate dehydrogenase: 110254168.
D-Glucono-1,5-lactone 6-phosphate <=> 6-Phospho-D-gluconate. D-Glucono-1,5-lactone 6-phosphate + H2O <=> 6-Phospho-D-gluconate (R02035, EC 3.1.1.31). Catalysed by 6-phosphogluconolactonase: 110240138; hexose-6-phosphate dehydrogenase: 110254168.
6-Phospho-D-gluconate <=> D-Ribulose 5-phosphate. 6-Phospho-D-gluconate + NADP+ <=> D-Ribulose 5-phosphate + CO2 + NADPH + H+ (R01528, EC 1.1.1.44). Catalysed by 6-phosphogluconate dehydrogenase: 110241409.
6-Phospho-D-gluconate <=> D-Ribulose 5-phosphate. 6-Phospho-D-gluconate + NAD+ <=> D-Ribulose 5-phosphate + CO2 + NADH + H+ (R10221, EC 1.1.1.343). Catalysed by 6-phosphogluconate dehydrogenase: 110241409.
beta-D-Glucose 6-phosphate <=> D-Glucono-1,5-lactone 6-phosphate. beta-D-Glucose 6-phosphate + NAD+ <=> D-Glucono-1,5-lactone 6-phosphate + NADH + H+ (R10907, EC 1.1.1.363). Catalysed by glucose-6-phosphate 1-dehydrogenase: 110247048.
alpha-D-Glucose 6-phosphate <=> beta-D-Fructose 6-phosphate (R02740, EC 5.3.1.9). Catalysed by glucose-6-phosphate isomerase: 110247885.
alpha-D-Glucose 6-phosphate <=> D-Fructose 6-phosphate (R13199, EC 5.3.1.9). Catalysed by glucose-6-phosphate isomerase: 110247885.
D-Glucose 1-phosphate <=> D-Glucose 6-phosphate (R08639, EC 5.4.2.2). Catalysed by phosphoglucomutase: 110237341.
D-Glucose 6-phosphate <=> D-Glucose. ATP + D-Glucose <=> ADP + D-Glucose 6-phosphate (R00299, EC 2.7.1.1). Catalysed by hexokinase: 110238574.
D-Glucono-1,5-lactone <=> D-Gluconic acid. D-Glucono-1,5-lactone + H2O <=> D-Gluconic acid (R01519, EC 3.1.1.17). Catalysed by gluconolactonase: 110254503.
D-Gluconic acid <=> 6-Phospho-D-gluconate. ATP + D-Gluconic acid <=> ADP + 6-Phospho-D-gluconate (R01737, EC 2.7.1.12). Catalysed by gluconokinase: 110241590.
D-Glucose 6-phosphate <=> D-Glucose. D-Glucose 6-phosphate + H2O <=> D-Glucose + Orthophosphate (R00303, EC 3.1.3.9). Catalysed by glucose-6-phosphatase: 110247276.
D-Glucose 6-phosphate <=> D-Fructose 6-phosphate (R00771, EC 5.3.1.9). Catalysed by glucose-6-phosphate isomerase: 110247885.
D-Glucose 6-phosphate <=> 1D-myo-Inositol 3-phosphate (R07324, EC 5.5.1.4). Catalysed by myo-inositol-1-phosphate synthase: 110231653.
1D-myo-Inositol 3-phosphate <=> myo-Inositol. 1D-myo-Inositol 3-phosphate + H2O <=> myo-Inositol + Orthophosphate (R01187, EC 3.1.3.25). Catalysed by myo-inositol-1(or 4)-monophosphatase: 110244584, 110244586.
myo-Inositol <=> 2,4,6/3,5-Pentahydroxycyclohexanone. myo-Inositol + NAD+ <=> 2,4,6/3,5-Pentahydroxycyclohexanone + NADH + H+ (R01183, EC 1.1.1.18). Catalysed by myo-inositol 2-dehydrogenase / D-chiro-inositol 1-dehydrogenase: 110248185, 110248189.
Starch <=> D-Glucose 1-phosphate. Starch + Orthophosphate <=> Amylose + D-Glucose 1-phosphate (R02111, EC 2.4.1.1). Catalysed by glycogen phosphorylase: 110233396; glycogen debranching enzyme: 110253248.
Starch <=> Maltose + Dextrin. Starch <=> Dextrin + Maltose (R02112, EC 3.2.1.1). Catalysed by alpha-amylase: 110234836.
Maltodextrin <=> Maltose. Maltodextrin + H2O <=> Maltose (R11262, EC 3.2.1.1). Catalysed by alpha-amylase: 110234836.
alpha,alpha-Trehalose <=> D-Glucose. alpha,alpha-Trehalose + H2O <=> 2 D-Glucose (R00010, EC 3.2.1.28). Catalysed by alpha,alpha-trehalase: 110233928, 110247199.
Succinate <=> Succinyl-CoA. GTP + Succinate + CoA <=> GDP + Orthophosphate + Succinyl-CoA (R00432, EC 6.2.1.4). Catalysed by succinyl-CoA synthetase alpha subunit: 110236957; succinyl-CoA synthetase beta subunit: 110234212, 110242111.
Succinate <=> Succinyl-CoA. ITP + Succinate + CoA <=> IDP + Orthophosphate + Succinyl-CoA (R00727, EC 6.2.1.4). Catalysed by succinyl-CoA synthetase alpha subunit: 110236957; succinyl-CoA synthetase beta subunit: 110234212, 110242111.
Succinate <=> Fumarate. Quinone + Succinate <=> Hydroquinone + Fumarate (R02164, EC 1.3.5.1). Catalysed by succinate dehydrogenase (ubiquinone) flavoprotein subunit: 110233821; succinate dehydrogenase (ubiquinone) iron-sulfur subunit: 110237160, 110239828; succinate dehydrogenase (ubiquinone) cytochrome b560 subunit: 110241165; succinate dehydrogenase (ubiquinone) membrane anchor subunit: 110241109.
L-Threonine <=> Glycine. L-Threonine <=> Glycine + Acetaldehyde (R00751, EC 4.1.2.48). Catalysed by threonine aldolase: 110239992.
L-Threonine <=> 2-Oxobutanoate. L-Threonine <=> 2-Oxobutanoate + Ammonia (R00996, EC 4.3.1.19). Catalysed by threonine dehydratase: 110238717, 110253221, 110253223; L-serine/L-threonine ammonia-lyase: 110235043.
Fe-coproporphyrin III <=> Coproporphyrin III. Fe-coproporphyrin III + 2 H+ <=> Coproporphyrin III + Fe2+ (R11329, EC 4.99.1.9). Catalysed by protoporphyrin/coproporphyrin ferrochelatase: 110234140.
Aminofructose 6-phosphate <=> Iminoerythrose 4-phosphate. Aminofructose 6-phosphate + D-Ribose 5-phosphate <=> Iminoerythrose 4-phosphate + Sedoheptulose 7-phosphate (R06590, EC 2.2.1.1). Catalysed by transketolase: 110243014.
Cadaverine <=> 5-Aminopentanal. Cadaverine + H2O + Oxygen <=> 5-Aminopentanal + Ammonia + Hydrogen peroxide (R06740, EC 1.4.3.21). Catalysed by primary-amine oxidase: 110237498.
AMP <=> ADP. ADP + H2O <=> AMP + Orthophosphate (R00122, EC 3.6.1.5). Catalysed by apyrase: 110242461, 110243230.
AMP <=> ADP. ATP + AMP <=> 2 ADP (R00127, EC 2.7.4.3). Catalysed by adenylate kinase: 110231932, 110233957, 110252497, 110254273; adenylate kinase: 110244548; adenylate/nucleoside-diphosphate kinase: 110235892.
AMP <=> IMP. AMP + H2O <=> IMP + Ammonia (R00181, EC 3.5.4.6). Catalysed by AMP deaminase: 110242796.
IMP <=> 1-(5'-Phosphoribosyl)-5-formamido-4-imidazolecarboxamide. IMP + H2O <=> 1-(5'-Phosphoribosyl)-5-formamido-4-imidazolecarboxamide (R01127, EC 3.5.4.10). Catalysed by phosphoribosylaminoimidazolecarboxamide formyltransferase / IMP cyclohydrolase: 110249643.
IMP <=> Xanthosine 5'-phosphate. IMP + NAD+ + H2O <=> Xanthosine 5'-phosphate + NADH + H+ (R01130, EC 1.1.1.205). Catalysed by IMP dehydrogenase: 110247882, 110253999.
Xanthosine 5'-phosphate <=> Xanthine. Xanthosine 5'-phosphate + Diphosphate <=> Xanthine + 5-Phospho-alpha-D-ribose 1-diphosphate (R02142, EC 2.4.2.8). Catalysed by hypoxanthine phosphoribosyltransferase: 110244216.
Xanthosine 5'-phosphate <=> Xanthosine. Xanthosine 5'-phosphate + H2O <=> Xanthosine + Orthophosphate (R02719, EC 3.1.3.5). Catalysed by 5'-nucleotidase: 110236515, 110251274, 110252914; 5'-nucleotidase: 110242411.
Xanthosine <=> Xanthine. Xanthosine + Orthophosphate <=> Xanthine + alpha-D-Ribose 1-phosphate (R02297, EC 2.4.2.1). Catalysed by purine-nucleoside phosphorylase: 110253036.
AMP <=> ADP. Nucleoside triphosphate + AMP <=> NDP + ADP (R00333, EC 2.7.4.10). Catalysed by nucleoside-triphosphate--adenylate kinase: 110253214, 110254991.
L-Asparagine <=> L-Aspartate. L-Asparagine + H2O <=> L-Aspartate + Ammonia (R00485, EC 3.5.1.1). Catalysed by L-asparaginase / beta-aspartyl-peptidase: 110234711, 110244582.
Sulfate <=> Adenylyl sulfate. ATP + Sulfate <=> Diphosphate + Adenylyl sulfate (R00529, EC 2.7.7.4). Catalysed by 3'-phosphoadenosine 5'-phosphosulfate synthase: 110242575.
L-Asparagine <=> L-Aspartate. ATP + L-Aspartate + L-Glutamine + H2O <=> AMP + Diphosphate + L-Asparagine + L-Glutamate (R00578, EC 6.3.5.4). Catalysed by asparagine synthase (glutamine-hydrolysing): 110251242.
(S)-Lactate <=> Pyruvate. (S)-Lactate + NAD+ <=> Pyruvate + NADH + H+ (R00703, EC 1.1.1.27). Catalysed by L-lactate dehydrogenase: 110242512.
Ethanol <=> Acetaldehyde. Ethanol + NADP+ <=> Acetaldehyde + NADPH + H+ (R00746, EC 1.1.1.2). Catalysed by alcohol dehydrogenase (NADP+): 110255142, 110255143.
Ethanol <=> Acetaldehyde. Ethanol + NAD+ <=> Acetaldehyde + NADH + H+ (R00754, EC 1.1.1.1). Catalysed by S-(hydroxymethyl)glutathione dehydrogenase / alcohol dehydrogenase: 110240232.
5-Phosphoribosylamine <=> 5-Phospho-alpha-D-ribose 1-diphosphate. 5-Phosphoribosylamine + Diphosphate + L-Glutamate <=> L-Glutamine + 5-Phospho-alpha-D-ribose 1-diphosphate + H2O (R01072, EC 2.4.2.14). Catalysed by amidophosphoribosyltransferase: 110243451.
L-Leucine <=> 4-Methyl-2-oxopentanoate. L-Leucine + 2-Oxoglutarate <=> 4-Methyl-2-oxopentanoate + L-Glutamate (R01090, EC 2.6.1.42). Catalysed by branched-chain amino acid aminotransferase: 110250213.
Butanoyl-CoA <=> Crotonoyl-CoA. Butanoyl-CoA + FAD <=> FADH2 + Crotonoyl-CoA (R01175, EC 1.3.3.6, 1.3.8.7). Catalysed by acyl-CoA oxidase: 110236136, 110252239; acyl-CoA dehydrogenase: 110248247; short-chain 2-methylacyl-CoA dehydrogenase: 110246509.
alpha-D-Glucose <=> beta-D-Glucose (R01602, EC 5.1.3.3). Catalysed by aldose 1-epimerase: 110247273.
beta-D-Glucose <=> beta-D-Glucose 6-phosphate. ATP + beta-D-Glucose <=> ADP + beta-D-Glucose 6-phosphate (R01600, EC 2.7.1.1). Catalysed by hexokinase: 110238574.
beta-D-Glucose <=> beta-D-Glucose 6-phosphate. beta-D-Glucose + ADP <=> beta-D-Glucose 6-phosphate + AMP (R09086, EC 2.7.1.147). Catalysed by ADP-dependent glucokinase: 110250152.
alpha-D-Glucose <=> alpha-D-Glucose 6-phosphate. ATP + alpha-D-Glucose <=> ADP + alpha-D-Glucose 6-phosphate (R01786, EC 2.7.1.1). Catalysed by hexokinase: 110238574.
(S)-3-Hydroxybutanoyl-CoA <=> Acetoacetyl-CoA. (S)-3-Hydroxybutanoyl-CoA + NAD+ <=> Acetoacetyl-CoA + NADH + H+ (R01975, EC 1.1.1.35). Catalysed by 3-hydroxyacyl-CoA dehydrogenase: 110240159.
2-Hexaprenyl-3-methyl-5-hydroxy-6-methoxy-1,4-benzoquinone <=> Ubiquinone-6. 2-Hexaprenyl-3-methyl-5-hydroxy-6-methoxy-1,4-benzoquinone + S-Adenosyl-L-methionine <=> Ubiquinone-6 + S-Adenosyl-L-homocysteine (R02175, EC 2.1.1.64). Catalysed by polyprenyldihydroxybenzoate methyltransferase / 3-demethylubiquinol 3-O-methyltransferase: 110251814.
Bilirubin <=> Bilirubin beta-diglucuronide. 2 UDP-glucuronate + Bilirubin <=> 2 UDP + Bilirubin beta-diglucuronide (R02389, EC 2.4.1.17). Catalysed by glucuronosyltransferase: 110231803, 110231828, 110231831, 110231832, 110236072, 110238592, 110243658, 110243661, 110243662, 110243672, 110244098, 110245971, 110245982, 110248246, 110252050.
Bilirubin beta-diglucuronide <=> D-Urobilinogen. Bilirubin beta-diglucuronide + 2 H2O + 3 Reduced acceptor <=> D-Urobilinogen + 2 D-Glucuronate + 3 Acceptor (R04979, EC 3.2.1.31). Catalysed by beta-glucuronidase: 110232698, 110232728, 110243346, 110249784.
Bilirubin <=> Biliverdin. Bilirubin + NAD+ <=> Biliverdin + NADH + H+ (R02391, EC 1.3.1.24). Catalysed by biliverdin reductase / flavin reductase: 110232712, 110232713.
Bilirubin <=> Biliverdin. Bilirubin + NADP+ <=> Biliverdin + NADPH + H+ (R02393, EC 1.3.1.24). Catalysed by biliverdin reductase / flavin reductase: 110232712, 110232713.
Prunasin <=> Mandelonitrile. Prunasin + H2O <=> Mandelonitrile + D-Glucose (R02558, EC 3.2.1.21). Catalysed by beta-glucosidase: 110254463.
Long-chain acyl-CoA <=> Long-chain fatty acid. Long-chain acyl-CoA + H2O <=> Long-chain fatty acid + CoA (R09450, EC 3.1.2.2). Catalysed by acyl-coenzyme A thioesterase 1/2/4: 110233160, 110233191, 110233240, 110233241; acyl-coenzyme A thioesterase THEM4: 110243139; acyl-coenzyme A thioesterase 7: 110249056.
Long-chain acyl-CoA <=> Long-chain alcohol. Long-chain acyl-CoA + 2 NADPH + 2 H+ <=> Long-chain alcohol + 2 NADP+ + CoA (R10104, EC 1.2.1.84). Catalysed by alcohol-forming fatty acyl-CoA reductase: 110233845.
Prunasin <=> Amygdalin. Prunasin + D-Glucose <=> Amygdalin + H2O (R02985, EC 3.2.1.21). Catalysed by beta-glucosidase: 110254463.
(S)-3-Hydroxybutanoyl-CoA <=> Crotonoyl-CoA. (S)-3-Hydroxybutanoyl-CoA <=> Crotonoyl-CoA + H2O (R03026, EC 4.2.1.17). Catalysed by enoyl-CoA hydratase: 110251759; enoyl-CoA hydratase / long-chain 3-hydroxyacyl-CoA dehydrogenase: 110254396.
(S)-2-Methylbutanoyl-CoA <=> 2-Methylbut-2-enoyl-CoA. (S)-2-Methylbutanoyl-CoA + Acceptor <=> 2-Methylbut-2-enoyl-CoA + Reduced acceptor (R03172, EC 1.3.8.5, 1.3.8.7). Catalysed by acyl-CoA dehydrogenase: 110248247; short-chain 2-methylacyl-CoA dehydrogenase: 110246509.
Links (S)-2-Methylbutanoyl-CoA and CoA. (S)-2-Methylbutanoyl-CoA + Enzyme N6-(dihydrolipoyl)lysine <=> CoA + [Dihydrolipoyllysine-residue (2-methylpropanoyl)transferase] S-(2-methylbutanoyl)dihydrolipoyllysine (R03174, EC 2.3.1.168). Catalysed by 2-oxoisovalerate dehydrogenase E2 component (dihydrolipoyl transacylase): 110255140.
Lathosterol <=> 5alpha-Cholest-8-en-3beta-ol (R03353, EC 5.3.3.5). Catalysed by cholestenol Delta-isomerase: 110231397.
5-Phosphoribosylamine <=> 5'-Phosphoribosylglycinamide. ATP + 5-Phosphoribosylamine + Glycine <=> ADP + Orthophosphate + 5'-Phosphoribosylglycinamide (R04144, EC 6.3.4.13). Catalysed by phosphoribosylamine--glycine ligase / phosphoribosylglycinamide formyltransferase / phosphoribosylformylglycinamidine cyclo-ligase: 110248354.
5'-Phosphoribosylglycinamide <=> 5'-Phosphoribosyl-N-formylglycinamide. 10-Formyltetrahydrofolate + 5'-Phosphoribosylglycinamide <=> Tetrahydrofolate + 5'-Phosphoribosyl-N-formylglycinamide (R04325, EC 2.1.2.2). Catalysed by phosphoribosylamine--glycine ligase / phosphoribosylglycinamide formyltransferase / phosphoribosylformylglycinamidine cyclo-ligase: 110248354.
5'-Phosphoribosyl-N-formylglycinamide <=> 2-(Formamido)-N1-(5'-phosphoribosyl)acetamidine. ATP + 5'-Phosphoribosyl-N-formylglycinamide + L-Glutamine + H2O <=> ADP + Orthophosphate + 2-(Formamido)-N1-(5'-phosphoribosyl)acetamidine + L-Glutamate (R04463, EC 6.3.5.3). Catalysed by phosphoribosylformylglycinamidine synthase: 110247054.
2-(Formamido)-N1-(5'-phosphoribosyl)acetamidine <=> Aminoimidazole ribotide. ATP + 2-(Formamido)-N1-(5'-phosphoribosyl)acetamidine <=> ADP + Orthophosphate + Aminoimidazole ribotide (R04208, EC 6.3.3.1). Catalysed by phosphoribosylamine--glycine ligase / phosphoribosylglycinamide formyltransferase / phosphoribosylformylglycinamidine cyclo-ligase: 110248354.
1-(5-Phospho-D-ribosyl)-5-amino-4-imidazolecarboxylate <=> Aminoimidazole ribotide. 1-(5-Phospho-D-ribosyl)-5-amino-4-imidazolecarboxylate <=> Aminoimidazole ribotide + CO2 (R04209, EC 4.1.1.21). Catalysed by phosphoribosylaminoimidazole carboxylase / phosphoribosylaminoimidazole-succinocarboxamide synthase: 110243452.
1-(5-Phospho-D-ribosyl)-5-amino-4-imidazolecarboxylate <=> 1-(5'-Phosphoribosyl)-5-amino-4-(N-succinocarboxamide)-imidazole. ATP + 1-(5-Phospho-D-ribosyl)-5-amino-4-imidazolecarboxylate + L-Aspartate <=> ADP + Orthophosphate + 1-(5'-Phosphoribosyl)-5-amino-4-(N-succinocarboxamide)-imidazole (R04591, EC 6.3.2.6). Catalysed by phosphoribosylaminoimidazole carboxylase / phosphoribosylaminoimidazole-succinocarboxamide synthase: 110243452.
1-(5'-Phosphoribosyl)-5-amino-4-(N-succinocarboxamide)-imidazole <=> 1-(5'-Phosphoribosyl)-5-amino-4-imidazolecarboxamide. 1-(5'-Phosphoribosyl)-5-amino-4-(N-succinocarboxamide)-imidazole <=> Fumarate + 1-(5'-Phosphoribosyl)-5-amino-4-imidazolecarboxamide (R04559, EC 4.3.2.2). Catalysed by adenylosuccinate lyase: 110239291.
1-(5'-Phosphoribosyl)-5-amino-4-imidazolecarboxamide <=> 1-(5'-Phosphoribosyl)-5-formamido-4-imidazolecarboxamide. 10-Formyltetrahydrofolate + 1-(5'-Phosphoribosyl)-5-amino-4-imidazolecarboxamide <=> Tetrahydrofolate + 1-(5'-Phosphoribosyl)-5-formamido-4-imidazolecarboxamide (R04560, EC 2.1.2.3). Catalysed by phosphoribosylaminoimidazolecarboxamide formyltransferase / IMP cyclohydrolase: 110249643.
(2S,3S)-3-Hydroxy-2-methylbutanoyl-CoA <=> 2-Methylacetoacetyl-CoA. (2S,3S)-3-Hydroxy-2-methylbutanoyl-CoA + NAD+ <=> 2-Methylacetoacetyl-CoA + NADH + H+ (R04203, EC 1.1.1.178, 1.1.1.35). Catalysed by 3-hydroxyacyl-CoA dehydrogenase: 110240159; 3-hydroxyacyl-CoA dehydrogenase / 3-hydroxy-2-methylbutyryl-CoA dehydrogenase: 110234807, 110234808.
(2S,3S)-3-Hydroxy-2-methylbutanoyl-CoA <=> 2-Methylbut-2-enoyl-CoA. (2S,3S)-3-Hydroxy-2-methylbutanoyl-CoA <=> 2-Methylbut-2-enoyl-CoA + H2O (R04204, EC 4.2.1.17). Catalysed by enoyl-CoA hydratase: 110251759; enoyl-CoA hydratase / long-chain 3-hydroxyacyl-CoA dehydrogenase: 110254396.
Lathosterol <=> 7-Dehydrocholesterol. Lathosterol + 2 Ferrocytochrome b5 + Oxygen + 2 H+ <=> 7-Dehydrocholesterol + 2 Ferricytochrome b5 + 2 H2O (R07215, EC 1.14.19.20). Catalysed by Delta7-sterol 5-desaturase: 110236617, 110236759, 110237983.
1,7-Dimethylxanthine <=> 1,7-Dimethyluric acid. 1,7-Dimethylxanthine + Oxygen + H2O <=> 1,7-Dimethyluric acid + Hydrogen peroxide (R07977, EC 1.17.3.2). Catalysed by xanthine dehydrogenase/oxidase: 110233962, 110236355, 110236358, 110242287.
alpha-D-Glucose <=> alpha-D-Glucose 6-phosphate. alpha-D-Glucose + ADP <=> alpha-D-Glucose 6-phosphate + AMP (R09085, EC 2.7.1.147). Catalysed by ADP-dependent glucokinase: 110250152.
Very-long-chain (3R)-3-hydroxyacyl-CoA <=> Very-long-chain 3-oxoacyl-CoA. Very-long-chain (3R)-3-hydroxyacyl-CoA + NADP+ <=> Very-long-chain 3-oxoacyl-CoA + NADPH + H+ (R10826, EC 1.1.1.330). Catalysed by 17beta-estradiol 17-dehydrogenase / very-long-chain 3-oxoacyl-CoA reductase: 110231356, 110237404, 110242567, 110242572.
Very-long-chain (3R)-3-hydroxyacyl-CoA <=> Very-long-chain trans-2,3-dehydroacyl-CoA. Very-long-chain (3R)-3-hydroxyacyl-CoA <=> Very-long-chain trans-2,3-dehydroacyl-CoA + H2O (R10827, EC 4.2.1.134). Catalysed by very-long-chain (3R)-3-hydroxyacyl-CoA dehydratase: 110234341, 110245952.
Very-long-chain trans-2,3-dehydroacyl-CoA <=> Very-long-chain acyl-CoA. Very-long-chain acyl-CoA + NADP+ <=> Very-long-chain trans-2,3-dehydroacyl-CoA + NADPH + H+ (R10828, EC 1.3.1.93). Catalysed by very-long-chain enoyl-CoA reductase: 110241894.
UDP-glucose <=> D-Glucose 1-phosphate. UDP-glucose + H2O <=> UMP + D-Glucose 1-phosphate (R00287, EC 3.6.1.9). Catalysed by ectonucleotide pyrophosphatase/phosphodiesterase family member 1/3: 110232586.
UDP-glucose <=> D-Glucose 1-phosphate. UTP + D-Glucose 1-phosphate <=> Diphosphate + UDP-glucose (R00289, EC 2.7.7.9). Catalysed by UTP--glucose-1-phosphate uridylyltransferase: 110252743.
UDP-glucose <=> Amylose. UDP-glucose + Amylose <=> UDP + Amylose (R00292, EC 2.4.1.11). Catalysed by glycogen synthase: 110233733; glycogenin: 110231378, 110235414, 110241113, 110248736, 110253159, 110253175.
D-Fructose <=> D-Fructose 6-phosphate. ATP + D-Fructose <=> ADP + D-Fructose 6-phosphate (R00760, EC 2.7.1.1, 2.7.1.4). Catalysed by hexokinase: 110238574; fructokinase: 110247271.
Sucrose <=> D-Fructose. Sucrose + H2O <=> D-Fructose + D-Glucose (R00801, EC 3.2.1.20). Catalysed by maltase-glucoamylase: 110239595; lysosomal alpha-glucosidase: 110237636.
UDP-glucose <=> alpha,alpha'-Trehalose 6-phosphate. UDP-glucose + alpha-D-Glucose 6-phosphate <=> UDP + alpha,alpha'-Trehalose 6-phosphate (R02737, EC 2.4.1.15). Catalysed by trehalose 6-phosphate synthase/phosphatase: 110237723.
alpha,alpha'-Trehalose 6-phosphate <=> alpha,alpha-Trehalose. alpha,alpha'-Trehalose 6-phosphate + H2O <=> alpha,alpha-Trehalose + Orthophosphate (R02778, EC 3.1.3.12). Catalysed by trehalose 6-phosphate synthase/phosphatase: 110237723.
(S)-3-Methyl-2-oxopentanoic acid + Enzyme N6-(lipoyl)lysine <=> [Dihydrolipoyllysine-residue (2-methylpropanoyl)transferase] S-(2-methylbutanoyl)dihydrolipoyllysine + CO2 (R04225, EC 1.2.4.4). Catalysed by 2-oxoisovalerate dehydrogenase E1 component subunit alpha: 110240377; 2-oxoisovalerate dehydrogenase E1 component subunit beta: 110234578.
Episterol + 2 Ferrocytochrome b5 + Oxygen + 2 H+ <=> 5,7,24(28)-Ergostatrienol + 2 Ferricytochrome b5 + 2 H2O (R07505). Catalysed by Delta7-sterol 5-desaturase: 110236617, 110236759, 110237983.
Enzyme N6-(dihydrolipoyl)lysine + NAD+ <=> Enzyme N6-(lipoyl)lysine + NADH + H+ (R07618, EC 1.8.1.4). Catalysed by dihydrolipoyl dehydrogenase: 110247709.

[Other genes on the map]
110253319: dihydrolipoamide dehydrogenase-binding protein of pyruvate dehydrogenase complex [K13997]
110247567: inositol monophosphatase 3 [K15759; EC 3.1.3.7]
110246418: probable L-cysteine desulfhydrase, chloroplastic [K20247; EC 4.4.1.36]
110235103: gamma-glutamyl peptidase 4 [K22314; EC 3.4.19.16]
110236718: gamma-glutamyl peptidase 4 [K22314; EC 3.4.19.16]
110255075: gamma-glutamyl peptidase 3 [K22314; EC 3.4.19.16]

[Modules complete in this genome]
C10-C20 isoprenoid biosynthesis, non-plant eukaryotes (M00367)
C5 isoprenoid biosynthesis, mevalonate pathway (M00095)
Heme biosynthesis, animals and fungi, glycine => heme (M00868)
